Glutamate metabolism in Saccharomyces cerevisiae S288C
Subsystem of iMM904_NADcorrected_1127_FTHFLm_YPEtoh (tlawrence3/Tasmanian-Devil), a genome-scale metabolic model of Saccharomyces cerevisiae S288C. It holds 13 reactions and 14 genes.

- Acetyl_CoA + D Glucosamine 6 phosphate <=> N Acetyl D glucosamine 6 phosphate + Coenzyme_A + H in the cytoplasm. N acetylglucosamine 6 phosphate synthase (EC 2.3.1.4), encoded by GNA1.
- N Acetyl D glucosamine 6 phosphate <=> N Acetyl D glucosamine 1 phosphate in the cytoplasm. phosphoacetylglucosamine mutase (EC 5.4.2.3), encoded by PCM1.
- N Acetyl D glucosamine 1 phosphate + H + UTP <=> Diphosphate + UDP N acetyl D galactosamine in the cytoplasm. UDP N acetylglucosamine diphosphorylase (EC 2.7.7.23), encoded by QRI1.
- UDP N acetyl D galactosamine => Chitin monomer + H + UDP in the cytoplasm. chitin synthase, encoded by CHS1 or CHS2 or CHS3.
- D Glucosamine 6 phosphate + H2O => D Fructose 6 phosphate + Ammonium in the cytoplasm. glucosamine 6 phosphate deaminase (EC 3.5.99.6), no gene assigned.
- 1 Pyrroline 5 carboxylate + 2 H2O + NAD+ => L_Glutamate + H + Nicotinamide adenine dinucleotide reduced in the mitochondrion. 1 pyrroline 5 carboxylate dehydrogenase mitochondrial (EC 1.2.1.88, 1.5.1.12), no gene assigned.
- L Glutamate 5 semialdehyde + H2O + NADP+ => L_Glutamate + 2 H + Nicotinamide adenine dinucleotide phosphate reduced in the mitochondrion. D1 pyrroline 5 carboxylate dehydrogenase mitochondrial (EC 1.5.1.12), encoded by PUT2.
- 4_Aminobutanoate + 2_Oxoglutarate => L_Glutamate + Succinic_semialdehyde in the cytoplasm. 4 aminobutyrate transaminase (EC 2.6.1.19), encoded by UGA1.
- L_Glutamate + H => 4_Aminobutanoate + CO2 in the cytoplasm. Glutamate Decarboxylase (EC 4.1.1.15), encoded by GAD1.
- L_Glutamate + H2O + NAD+ => 2_Oxoglutarate + H + Nicotinamide adenine dinucleotide reduced + Ammonium in the cytoplasm. glutamate dehydrogenase NAD (EC 1.4.1.2, 1.4.1.3, 1.4.1.4), encoded by GDH2.
- 2_Oxoglutarate + H + Nicotinamide adenine dinucleotide phosphate reduced + Ammonium => L_Glutamate + H2O + NADP+ in the cytoplasm. glutamate dehydrogenase NADP, encoded by GDH1 or GDH3.
- 2_Oxoglutarate + L_Glutamine + H + Nicotinamide adenine dinucleotide reduced => 2 L_Glutamate + NAD+ in the cytoplasm. glutamate synthase NADH2 (EC 1.4.1.14), encoded by GLT1.
- H2O + NADP+ + Succinic_semialdehyde => 2 H + Nicotinamide adenine dinucleotide phosphate reduced + Succinate in the cytoplasm. succinate semialdehyde dehydrogenase NADP (EC 1.2.1.16, 1.2.1.79), encoded by UGA2.

Genes: UGA1, GNA1, PCM1, CHS1, CHS2, CHS3, GAD1, GDH2, GDH1, GDH3, GLT1, PUT2, UGA2, QRI1